E. coli iJR904 (bioasp/meneco-pp): Glycolysis / Gluconeogenesis
Organism: an organism or community that the file does not name
20 reactions.
The model file names no subsystems; reactions are grouped by the subsystem or pathway that their identifiers have in BiGG, VMH, KEGG or MetaCyc, so a group may be only a fragment of its pathway.

1. Enolase, EC 4.2.1.11
   D-Glycerate 2-phosphate <-> Phosphoenolpyruvate + H2O  (cytosol)

2. Pyruvate kinase, EC 2.7.1.40
   ADP C10H12N5O10P2 + H+ + Phosphoenolpyruvate -> Pyruvate + ATP C10H12N5O13P3  (cytosol)

3. Pyruvate dehydrogenase, EC 1.2.1, 1.2.1.51, 1.2.4.1
   CoA + NAD+ + Pyruvate -> CO2 + Acetyl-CoA + NADH  (cytosol)

4. Phosphoenolpyruvate synthase, EC 2.7.9.2
   ATP C10H12N5O13P3 + H2O + Pyruvate -> Phosphoenolpyruvate + 2 H+ + Phosphate + AMP C10H12N5O7P  (cytosol)

5. Glucose-1-phosphatase, EC 3.1.3.10
   D-Glucose 1-phosphate + H2O -> glc-D + Phosphate  (periplasm)

6. Glucose-6-phosphate phosphatase, EC 3.1.3.58, 3.1.3.9
   D-Glucose 6-phosphate + H2O -> Phosphate + glc-D  (cytosol)

7. Glucose-6-phosphate isomerase, EC 5.3.1.9
   D-Glucose 6-phosphate <-> D-Fructose 6-phosphate  (cytosol)

8. Fructose 6-phosphate aldolase, EC 4.1.2
   D-Fructose 6-phosphate <-> Glyceraldehyde 3-phosphate + Dihydroxyacetone  (cytosol)

9. Fructose-bisphosphate aldolase, EC 4.1.2.13
   D-Fructose 1,6-bisphosphate <-> Glyceraldehyde 3-phosphate + Dihydroxyacetone phosphate  (cytosol)

10. Glyceraldehyde-3-phosphate dehydrogenase, EC 1.2.1.12, 1.2.1.59
   Glyceraldehyde 3-phosphate + NAD+ + Phosphate <-> H+ + 3-Phospho-D-glyceroyl phosphate + NADH  (cytosol)

11. Phosphoglycerate kinase, EC 2.7.2.3
   3-Phospho-D-glycerate + ATP C10H12N5O13P3 <-> ADP C10H12N5O10P2 + 3-Phospho-D-glyceroyl phosphate  (cytosol)

12. Phosphofructokinase, EC 2.7.1.11
   ATP C10H12N5O13P3 + D-Fructose 6-phosphate -> ADP C10H12N5O10P2 + H+ + D-Fructose 1,6-bisphosphate  (cytosol)

13. Fructose-bisphosphatase, EC 3.1.3.11
   D-Fructose 1,6-bisphosphate + H2O -> Phosphate + D-Fructose 6-phosphate  (cytosol)

14. Phosphoglycerate mutase, EC 5.4.2.1, 5.4.2.11, 5.4.2.12
   D-Glycerate 2-phosphate <-> 3-Phospho-D-glycerate  (cytosol)

15. 1,4-alpha-glucan branching enzyme (glycogen -> bglycogen), EC 2.4.1.18
   Glycogen C6H10O5 -> Branching glycogen  (cytosol)

16. Glycogen phosphorylase, EC 2.4.1.1
   Branching glycogen + Phosphate -> D-Glucose 1-phosphate  (cytosol)

17. Glucose-1-phosphate adenylyltransferase, EC 2.7.7.27
   ATP C10H12N5O13P3 + D-Glucose 1-phosphate + H+ -> ADPglucose C16H23N5O15P2 + Diphosphate  (cytosol)

18. Glycogen synthase (ADPGlc), EC 2.4.1.21
   ADPglucose C16H23N5O15P2 -> Glycogen C6H10O5 + ADP C10H12N5O10P2 + H+  (cytosol)

19. Glycogen phosphorylase
   Glycogen C6H10O5 + Phosphate -> D-Glucose 1-phosphate  (cytosol)

20. Glycogen debranching enzyme (bglycogen -> glycogen), EC 2.4.1.18
   Branching glycogen -> Glycogen C6H10O5  (cytosol)